One subsystem of Path2Models BMID000000141149, a genome-scale metabolic model of Streptococcus pyogenes serotype M3 (strain ATCC BAA-595 / MGAS315): 3 reactions and 8 genes.
The model assigns no subsystems; reactions are grouped by the KEGG pathway of their KEGG reaction, so a group may be only a fragment of its pathway. Arrows are two-way because the pipeline did not curate directions.

1. D-alanine:D-alanine ligase (ADP-forming), EC 6.3.2.4
   H(+) + D-alanyl-D-alanine + ADP + phosphate <-> 2 D-alanine zwitterion + ATP  (intracellular)
   Genes: SpyM3_1084 or MetaCyc_GJDL_1146_MONOMER

2. alanine racemase, EC 5.1.1.1
   D-alanine zwitterion <-> L-alanine zwitterion  (intracellular)
   Genes: SpyM3_1563 or MetaCyc_GJDL_1638_MONOMER

3. D-Alanine:poly(ribitol phosphate) ligase (AMP-forming), EC 6.1.1.13
   H(+) + diphosphate(3-) + AMP + O-D-alanyl-poly(ribitol phosphate) <-> D-alanine zwitterion + poly(ribitol phosphate) + ATP  (intracellular)
   Genes: SpyM3_0992 or SpyM3_0994 or MetaCyc_GJDL_1054_MONOMER or MetaCyc_GJDL_1056_MONOMER

Genes: SpyM3_1084, MetaCyc_GJDL_1146_MONOMER, SpyM3_1563, MetaCyc_GJDL_1638_MONOMER, SpyM3_0992, SpyM3_0994, MetaCyc_GJDL_1054_MONOMER, MetaCyc_GJDL_1056_MONOMER

Subsystem: D-Alanine metabolism